Organism: Saccharomyces cerevisiae
Category: Metabolic

## Description
The biosynthesis of cardiolipin (CL) begins in the endoplasmic reticulum. Glycerone phosphate interacts with an NADPH resulting in the release of NADP and glycerol 3-phosphate. Glycerol 3-phosphate reacts with glycerol-3-phosphate O-acyltransferase resulting in the release of 1-acyl-sn-glycerol 3-phosphate (lysophosphatidic acid or LysoPA). The resulting compound reacts with an acyl-CoA via lysophosphatidate acyltransferase, resulting in the release of a phosphatidic acid (PA or 1,2-diacyl-sn-glycerol 3-phosphate). Phosphatidic acid is transported to the mitochondrial outer membrane. Once in, it gets transported into the mitochondrial inner membrane. The phosphatidic acid reacts with cytidine triphosphate through a phosphatidate cytidyltransferase resulting in the release of a CDP-diacylglycerol (CDP-DG). The resulting compound reacts with a glycerol 3-phosphate through a CDP-diacylglycerol-glycerol-3-phosphate 3-phosphatidyltransferase resulting in the release of cytidine monophosphate and phosphatidylglycerophosphate (PGP). PGP reacts with phosphatidylglycerophosphatase GEP4 resulting in the release of phosphatidylglycerol (PG). PG reacts with a CDP-DG through a cardiolipin synthase resulting in the release of CL and cytidine monophosphate. Cardiolipin remodelling begins with the removal of an acyl chain to form 1-monolysocardiolipin (1-MLCL) via the lipase Cld1p. This is followed by the enzyme Taz1p transferring an acyl chain from a phospholipid (e.g. phosphatidylcholine) to reform cardiolipin.

## Proteins
Glycerol-3-phosphate O-acyltransferase 2 (GPT2, P36148); Glycerol-3-phosphate O-acyltransferase 1 (SCT1, P32784); acyl-CoA:lyso-phospholipid acyltransferase (ALE1, Q08548); Probable 1-acyl-sn-glycerol-3-phosphate acyltransferase (SLC1, P33333); Lipase 4 (TGL4, P36165); Lysophosphatidic acid:oleoyl-CoA acyltransferase 1 (LOA1, Q06508); Lipase 5 (TGL5, Q12043); CDP-diacylglycerol--glycerol-3-phosphate 3-phosphatidyltransferase (PGS1, P25578); Phosphatidate cytidylyltransferase, mitochondrial (TAM41, P53230); Phosphatidylglycerophosphatase GEP4, mitochondrial (GEP4, P38812); Protein UPS1, mitochondrial (UPS1, Q05776); Mitochondrial distribution and morphology protein 34 (MDM34, P53083); Phosphatidate cytidylyltransferase (CDS1, P38221); Mitochondrial distribution and morphology protein 35 (MDM35, O60200); Maintenance of mitochondrial morphology protein 1 (MMM1, P41800); Mitochondrial distribution and morphology protein 10 (MDM10, P18409); Mitochondrial distribution and morphology protein 12 (MDM12, Q92328); Cardiolipin synthase (CMP-forming) (CRD1, Q07560); lipase Cldp1 (CENPK1137D_3078, N1P9W4); transacylase Taz1p (CENPK1137D_1833, N1NWI7)

## Metabolites
(2E)-Hexadecenoyl-CoA; 1-MLCL(0:0/16:0/16:0/16:0); 1-palmitoylglycerol 3-phosphate; 2-MLCL(16:0/16:0/16:0/0:0); CDP-DG(15:0/16:1(9Z)); CDP-DG(16:1(11Z)/23:1(11Z)); CL(15:0/16:1(9Z)/16:1(11Z)/23:1(11Z)); Coenzyme A; Cytidine monophosphate; Cytidine triphosphate; Glycerol 3-phosphate; Glycerone phosphate; Hydrogen Ion; NADP; NADPH; PA(15:0/16:1(9Z)); PG(15:0/16:1(9Z)); PGP(15:0/16:1(9Z)); Palmityl-CoA; Phosphate; Pyrophosphate; Water

## Reactions
1. Hydrogen Ion + Glycerone phosphate + NADPH => NADP + Glycerol 3-phosphate
2. (2E)-Hexadecenoyl-CoA + Glycerol 3-phosphate => Coenzyme A + 1-palmitoylglycerol 3-phosphate; catalysed by Glycerol-3-phosphate O-acyltransferase (GPT2, SCT1)
3. Palmityl-CoA + 1-palmitoylglycerol 3-phosphate => Coenzyme A + PA(15:0/16:1(9Z)); catalysed by oleoyl-CoA: lysophosphatidate acyltransferase (LOA1, ALE1, TGL4, SLC1, TGL5)
4. Transport: PA(15:0/16:1(9Z)) [Endoplasmic Reticulum] => PA(15:0/16:1(9Z)) [Mitochondrial Outer Membrane]; transporter: ERMES COMPLEX (MMM1, MDM12, MDM10, MDM34)
5. Transport: PA(15:0/16:1(9Z)) [Mitochondrial Outer Membrane] => PA(15:0/16:1(9Z)) [Inner Membrane]; transporter: Ups1/Mdm35p heterodimer (UPS1, MDM35)
6. Cytidine triphosphate + Hydrogen Ion + PA(15:0/16:1(9Z)) => CDP-DG(15:0/16:1(9Z)) + Pyrophosphate; catalysed by Phosphatidate cytidylyltransferase (CDS1, TAM41); EC 2.7.7.41
7. CDP-DG(15:0/16:1(9Z)) + Glycerol 3-phosphate => Cytidine monophosphate + Hydrogen Ion + PGP(15:0/16:1(9Z)); catalysed by CDP-diacylglycerol--glycerol-3-phosphate 3-phosphatidyltransferase (PGS1); EC 2.7.8.5
8. Water + PGP(15:0/16:1(9Z)) => PG(15:0/16:1(9Z)) + Phosphate; catalysed by Phosphatidylglycerophosphatase GEP4, mitochondrial (GEP4); EC 3.1.3.27
9. CDP-DG(16:1(11Z)/23:1(11Z)) + PG(15:0/16:1(9Z)) => Cytidine monophosphate + Hydrogen Ion + CL(15:0/16:1(9Z)/16:1(11Z)/23:1(11Z)); catalysed by Cardiolipin synthase (CMP-forming) (CRD1); EC 2.7.8.41
10. CL(15:0/16:1(9Z)/16:1(11Z)/23:1(11Z)) => CL(15:0/16:1(9Z)/16:1(11Z)/23:1(11Z)) (the change is not specified)
11. CL(15:0/16:1(9Z)/16:1(11Z)/23:1(11Z)) => 1-MLCL(0:0/16:0/16:0/16:0); catalysed by lipase Cldp1 (CENPK1137D_3078)
12. 1-MLCL(0:0/16:0/16:0/16:0) => 2-MLCL(16:0/16:0/16:0/0:0)
13. 2-MLCL(16:0/16:0/16:0/0:0) => 2-MLCL(16:0/16:0/16:0/0:0) (the change is not specified)
14. 2-MLCL(16:0/16:0/16:0/0:0) => CL(15:0/16:1(9Z)/16:1(11Z)/23:1(11Z)); catalysed by transacylase Taz1p (CENPK1137D_1833)

Pathway: Cardiolipin Biosynthesis CL(15:0/16:1(9Z)/16:1(11Z)/23:1(11Z)) (SMP0010921, PW011779)